Cardiolipin Biosynthesis CL(18:3(6Z,9Z,12Z)/18:3(6Z,9Z,12Z)/18:3(6Z,9Z,12Z)/20:3(5Z,8Z,11Z)) (SMP0085420, PW086438)

Organism: Caenorhabditis elegans
Category: Metabolite Pathway / Metabolic

Description
Cardiolipin (CL) is an important component of the inner mitochondrial membrane where it constitutes about 20% of the total lipid composition. It is essential for the optimal function of numerous enzymes that are involved in mitochondrial energy metabolism (Wikipedia). Cardiolipin biosynthesis occurs mainly in the mitochondria, but there also exists an alternative synthesis route for CDP-diacylglycerol that takes place in the endoplasmic reticulum. This second route may supplement this pathway. All membrane-localized enzymes are coloured dark green in the image. First, dihydroxyacetone phosphate (or glycerone phosphate) from glycolysis is used by the cytosolic enzyme glycerol-3-phosphate dehydrogenase [NAD(+)] to synthesize sn-glycerol 3-phosphate. Second, the mitochondrial outer membrane enzyme glycerol-3-phosphate acyltransferase esterifies an acyl-group to the sn-1 position of sn-glycerol 3-phosphate to form 1-acyl-sn-glycerol 3-phosphate (lysophosphatidic acid or LPA). Third, the enzyme 1-acyl-sn-glycerol-3-phosphate acyltransferase converts LPA into phosphatidic acid (PA or 1,2-diacyl-sn-glycerol 3-phosphate) by esterifying an acyl-group to the sn-2 position of the glycerol backbone. PA is then transferred to the inner mitochondrial membrane to continue cardiolipin synthesis. Fourth, magnesium-dependent phosphatidate cytidylyltransferase catalyzes the conversion of PA into CDP-diacylglycerol. Fifth, CDP-diacylglycerol--glycerol-3-phosphate 3-phosphatidyltransferase synthesizes phosphatidylglycerophosphate (PGP). Sixth, phosphatidylglycerophosphatase and protein-tyrosine phosphatase dephosphorylates PGP to form phosphatidylglycerol (PG). Last, cardiolipin synthase catalyzes the synthesis of cardiolipin by transferring a phosphatidyl group from a second CDP-diacylglycerol to PG.

Proteins
Probable glycerol-3-phosphate dehydrogenase 2 (gpdh-2, P34517); Probable cardiolipin synthase (CMP-forming) (crls-1, O01916); Uncharacterized protein (F13D11.3, Q19388); CDP-diacylglycerol--glycerol-3-phosphate 3-phosphatidyltransferase (pgs-1, Q9BL79); Phosphatidate cytidylyltransferase (cdgs-1, P53439); Putative 1-acyl-sn-glycerol-3-phosphate acyltransferase acl-1 (acl-1, Q93841); Probable glycerol-3-phosphate acyltransferase, mitochondrial (acl-6, Q22949)

Metabolites
CDP-DG(18:3(6Z,9Z,12Z)/18:3(6Z,9Z,12Z)); CDP-DG(18:3(6Z,9Z,12Z)/20:3(5Z,8Z,11Z)); CL(18:3(6Z,9Z,12Z)/18:3(6Z,9Z,12Z)/18:3(6Z,9Z,12Z)/20:3(5Z,8Z,11Z)); Coenzyme A; Cytidine monophosphate; Cytidine triphosphate; Dihydroxyacetone phosphate; Glycerol 3-phosphate; Hydrogen Ion; LPA(18:3(6Z,9Z,12Z)/0:0); NAD; NADH; PA(18:3(6Z,9Z,12Z)/18:3(6Z,9Z,12Z)); PG(18:3(6Z,9Z,12Z)/18:3(6Z,9Z,12Z)); PGP(18:3(6Z,9Z,12Z)/18:3(6Z,9Z,12Z)); Phosphate; Pyrophosphate; Water; gamma-Linolenoyl-CoA

Reactions
1. NADH + Dihydroxyacetone phosphate + Hydrogen Ion => NAD + Glycerol 3-phosphate; catalysed by Glycerol-3-phosphate dehydrogenase [NAD(+)], cytoplasmic (gpdh-2)
2. gamma-Linolenoyl-CoA + Glycerol 3-phosphate => Coenzyme A + LPA(18:3(6Z,9Z,12Z)/0:0); catalysed by Probable glycerol-3-phosphate acyltransferase, mitochondrial (acl-6)
3. LPA(18:3(6Z,9Z,12Z)/0:0) + gamma-Linolenoyl-CoA => Coenzyme A + PA(18:3(6Z,9Z,12Z)/18:3(6Z,9Z,12Z)); catalysed by Putative 1-acyl-sn-glycerol-3-phosphate acyltransferase acl-1 (acl-1)
4. Transport: PA(18:3(6Z,9Z,12Z)/18:3(6Z,9Z,12Z)) [Mitochondrial Outer Membrane] => PA(18:3(6Z,9Z,12Z)/18:3(6Z,9Z,12Z)) [Mitochondrial Inner Membrane]
5. Cytidine triphosphate + PA(18:3(6Z,9Z,12Z)/18:3(6Z,9Z,12Z)) => CDP-DG(18:3(6Z,9Z,12Z)/18:3(6Z,9Z,12Z)) + Pyrophosphate; catalysed by Phosphatidate cytidylyltransferase (cdgs-1); EC 2.7.7.41
6. CDP-DG(18:3(6Z,9Z,12Z)/18:3(6Z,9Z,12Z)) + Glycerol 3-phosphate => Cytidine monophosphate + PGP(18:3(6Z,9Z,12Z)/18:3(6Z,9Z,12Z)); catalysed by CDP-diacylglycerol--glycerol-3-phosphate 3-phosphatidyltransferase (pgs-1); EC 2.7.8.5
7. Water + PGP(18:3(6Z,9Z,12Z)/18:3(6Z,9Z,12Z)) => PG(18:3(6Z,9Z,12Z)/18:3(6Z,9Z,12Z)) + Phosphate; catalysed by Uncharacterized protein (F13D11.3)
8. PG(18:3(6Z,9Z,12Z)/18:3(6Z,9Z,12Z)) + CDP-DG(18:3(6Z,9Z,12Z)/20:3(5Z,8Z,11Z)) => Cytidine monophosphate + CL(18:3(6Z,9Z,12Z)/18:3(6Z,9Z,12Z)/18:3(6Z,9Z,12Z)/20:3(5Z,8Z,11Z)); catalysed by Probable cardiolipin synthase (CMP-forming) (crls-1)

Linked pathways
Glycolysis via Dihydroxyacetone phosphate

References
PMID 22409430, PMID 28978773, PMID 26121959, PMID 7906398, PMID 9851916, PMID 24449268